Fatty Acid Metabolism in Eubacterium hallii DSM 3353
Subsystem of EMBL GEMs Eubacterium hallii DSM 3353, a genome-scale metabolic model of Eubacterium hallii DSM 3353. It holds 3 reactions.
The model file names no subsystems; reactions are grouped by the subsystem or pathway that their identifiers have in BiGG, VMH, KEGG or MetaCyc, so a group may be only a fragment of its pathway.

1. FAO11
   ATP + 8 CoA + 6 FAD + 7 H2O + Hexadecenoate (n-C16:1) + 7 NAD+ -> 8 Acetyl-CoA + AMP + 6 FADH2 + 7 H+ + 7 NADH + Diphosphate  (cytosol)

2. Fatty acid oxidation (n-C16:0) (FAO2)
   ATP + 8 CoA + 7 FAD + 7 H2O + Hexadecanoate (n-C16:0) + 7 NAD+ -> 8 Acetyl-CoA + AMP + 7 FADH2 + 7 H+ + 7 NADH + Diphosphate  (cytosol)

3. Fatty acid oxidation (octadecanoate) (FAO3)
   ATP + 9 CoA + 8 FAD + 8 H2O + 8 NAD+ + Octadecanoate (n-C18:0) -> 9 Acetyl-CoA + AMP + 8 FADH2 + 8 H+ + 8 NADH + Diphosphate  (cytosol)